Pathway: Nucleotide metabolism - Apostichopus japonicus (Japanese sea cucumber)
KEGG pathway ajj01232
Organism: Apostichopus japonicus (Japanese sea cucumber) (Eukaryotes > Animals > other Deuterostomes > Echinoderms)
Projected from a reference pathway through KEGG orthologs, so not all of it need apply to this organism.
Only part of this genome's gene assignments is listed here.
Class: Pathway map

## Deoxyribonucleotide biosynthesis, ADP/GDP/CDP/UDP => dATP/dGTP/dCTP/dUTP (module M00053, complete in this genome)
1. ADP => dADP. dADP + Thioredoxin disulfide + H2O <=> Thioredoxin + ADP (R02017, EC 1.17.4.1). Catalysed by ribonucleoside-diphosphate reductase subunit M1: 139979555; ribonucleoside-diphosphate reductase subunit M2: 139974413, 139981636.
2. dADP <=> dATP. ATP + dADP <=> ADP + dATP (R01137, EC 2.7.4.6). Catalysed by nucleoside-diphosphate kinase: 139973055, 139975464, 139980233; adenylate/nucleoside-diphosphate kinase: 139962557.
3. New starting compound: GDP => dGDP. dGDP + Thioredoxin disulfide + H2O <=> GDP + Thioredoxin (R02019, EC 1.17.4.1). Catalysed by ribonucleoside-diphosphate reductase subunit M1: 139979555; ribonucleoside-diphosphate reductase subunit M2: 139974413, 139981636.
4. dGDP <=> dGTP. ATP + dGDP <=> ADP + dGTP (R01857, EC 2.7.4.6). Catalysed by nucleoside-diphosphate kinase: 139973055, 139975464, 139980233; adenylate/nucleoside-diphosphate kinase: 139962557.
5. New starting compound: CDP => dCDP. dCDP + Thioredoxin disulfide + H2O <=> Thioredoxin + CDP (R02024, EC 1.17.4.1). Catalysed by ribonucleoside-diphosphate reductase subunit M1: 139979555; ribonucleoside-diphosphate reductase subunit M2: 139974413, 139981636.
6. dCDP <=> dCTP. ATP + dCDP <=> ADP + dCTP (R02326, EC 2.7.4.6). Catalysed by nucleoside-diphosphate kinase: 139973055, 139975464, 139980233; adenylate/nucleoside-diphosphate kinase: 139962557.
7. New starting compound: UDP <=> dUDP. dUDP + Thioredoxin disulfide + H2O <=> Thioredoxin + UDP (R02018, EC 1.17.4.1). Catalysed by ribonucleoside-diphosphate reductase subunit M1: 139979555; ribonucleoside-diphosphate reductase subunit M2: 139974413, 139981636.
8. dUDP <=> dUTP. ATP + dUDP <=> ADP + dUTP (R02331, EC 2.7.4.6). Catalysed by nucleoside-diphosphate kinase: 139973055, 139975464, 139980233; adenylate/nucleoside-diphosphate kinase: 139962557.

## Adenine ribonucleotide degradation, AMP => Urate (module M00958, complete in this genome)
1. AMP => IMP. AMP + H2O <=> IMP + Ammonia (R00181, EC 3.5.4.6). Catalysed by AMP deaminase: 139976763, 139976869.
2. IMP => Inosine. IMP + H2O <=> Inosine + Orthophosphate (R01126, EC 3.1.3.5). Catalysed by 5'-nucleotidase: 139967422; 5'-nucleotidase: 139962869, 139965515, 139969427, 139969639, 139969654, 139969836, 139969838, 139969888, 139969899, 139969931, 139970170.
3. From the substrate of step 1: AMP => Adenosine. AMP + H2O <=> Adenosine + Orthophosphate (R00183, EC 3.1.3.5). Catalysed by 5'-nucleotidase: 139967422; 5'-nucleotidase: 139962869, 139965515, 139969427, 139969639, 139969654, 139969836, 139969838, 139969888, 139969899, 139969931, 139970170.
4. Adenosine => Inosine. Adenosine + H2O <=> Inosine + Ammonia (R01560, EC 3.5.4.4). Catalysed by adenosine deaminase CECR1: 139969662.
5. Inosine <=> Hypoxanthine. Inosine + Orthophosphate <=> Hypoxanthine + alpha-D-Ribose 1-phosphate (R01863, EC 2.4.2.1). Catalysed by purine-nucleoside phosphorylase: 139960850, 139960892.
6. Hypoxanthine => Xanthine. Hypoxanthine + NAD+ + H2O <=> Xanthine + NADH + H+ (R01768, EC 1.17.1.4). Catalysed by xanthine dehydrogenase/oxidase: 139970485, 139970577, 139970665, 139971688, 139971689, 139979429. Alternatively: Hypoxanthine + Oxygen + H2O <=> Xanthine + Hydrogen peroxide (R01769, EC 1.17.3.2). Catalysed by xanthine dehydrogenase/oxidase: 139970485, 139970577, 139970665, 139971688, 139971689, 139979429.
7. Xanthine => Urate. Xanthine + NAD+ + H2O <=> Urate + NADH + H+ (R02103, EC 1.17.1.4). Catalysed by xanthine dehydrogenase/oxidase: 139970485, 139970577, 139970665, 139971688, 139971689, 139979429. Alternatively: Xanthine + H2O + Oxygen <=> Urate + Hydrogen peroxide (R02107, EC 1.17.3.2). Catalysed by xanthine dehydrogenase/oxidase: 139970485, 139970577, 139970665, 139971688, 139971689, 139979429.

## Pyrimidine deoxyribonucleotide biosynthesis, UDP => dTTP (module M00938, complete in this genome)
1. UDP <=> dUDP. Reaction R02018 (139979555, 139974413, 139981636), as in step 7 of module M00053.
2. dUDP <=> dUTP. Reaction R02331 (139973055, 139975464, 139980233, 139962557), as in step 8 of module M00053.
3. dUTP => dUMP. dUTP + H2O <=> dUMP + Diphosphate (R02100, EC 3.6.1.23). Catalysed by dUTP diphosphatase: 139966260.
4. dUMP => dTMP. dUMP + 5,10-Methylenetetrahydrofolate <=> Dihydrofolate + dTMP (R02101, EC 2.1.1.45). Catalysed by thymidylate synthase: 139969740.
5. dTMP => dTDP. ATP + dTMP <=> ADP + dTDP (R02094, EC 2.7.4.9). Catalysed by dTMP kinase: 139974906.
6. dTDP <=> dTTP. ATP + dTDP <=> ADP + dTTP (R02093, EC 2.7.4.6). Catalysed by nucleoside-diphosphate kinase: 139973055, 139975464, 139980233; adenylate/nucleoside-diphosphate kinase: 139962557.

## Adenine ribonucleotide biosynthesis, IMP => ADP,ATP (module M00049, complete in this genome)
1. IMP => N6-(1,2-Dicarboxyethyl)-AMP. GTP + IMP + L-Aspartate <=> GDP + Orthophosphate + N6-(1,2-Dicarboxyethyl)-AMP (R01135, EC 6.3.4.4). Catalysed by adenylosuccinate synthase: 139971246.
2. N6-(1,2-Dicarboxyethyl)-AMP => AMP. N6-(1,2-Dicarboxyethyl)-AMP <=> Fumarate + AMP (R01083, EC 4.3.2.2). Catalysed by adenylosuccinate lyase: 139959798.
3. AMP <=> ADP. ATP + AMP <=> 2 ADP (R00127, EC 2.7.4.3). Catalysed by adenylate kinase: 139963971, 139971691, 139984389; adenylate kinase: 139978238; adenylate/nucleoside-diphosphate kinase: 139962557. Alternatively: Nucleoside triphosphate + AMP <=> NDP + ADP (R00333, EC 2.7.4.10). Catalysed by nucleoside-triphosphate--adenylate kinase: 139981940.
4. ADP <=> ATP. ATP + NDP <=> ADP + Nucleoside triphosphate (R00331, EC 2.7.4.6). Catalysed by nucleoside-diphosphate kinase: 139973055, 139975464, 139980233; adenylate/nucleoside-diphosphate kinase: 139962557.

## Guanine ribonucleotide biosynthesis, IMP => GDP,GTP (module M00050, complete in this genome)
1. IMP => Xanthosine 5'-phosphate. IMP + NAD+ + H2O <=> Xanthosine 5'-phosphate + NADH + H+ (R01130, EC 1.1.1.205). Catalysed by IMP dehydrogenase: 139962006.
2. Xanthosine 5'-phosphate => GMP. ATP + Xanthosine 5'-phosphate + Ammonia <=> AMP + Diphosphate + GMP (R01230, EC 6.3.5.2). Catalysed by GMP synthase (glutamine-hydrolysing): 139975659. Alternatively: ATP + Xanthosine 5'-phosphate + L-Glutamine + H2O <=> AMP + Diphosphate + GMP + L-Glutamate (R01231, EC 6.3.5.2). Catalysed by GMP synthase (glutamine-hydrolysing): 139975659.
3. GMP <=> GDP. ATP + GMP <=> ADP + GDP (R00332, EC 2.7.4.8). Catalysed by guanylate kinase: 139964659.
4. GDP <=> GTP. ATP + GDP <=> ADP + GTP (R00330, EC 2.7.4.6). Catalysed by nucleoside-diphosphate kinase: 139973055, 139975464, 139980233; adenylate/nucleoside-diphosphate kinase: 139962557.

## Pyrimidine ribonucleotide biosynthesis, UMP => UDP/UTP,CDP/CTP (module M00052, complete in this genome)
1. UMP <=> UDP. ATP + UMP <=> ADP + UDP (R00158, EC 2.7.4.14). Catalysed by UMP-CMP kinase: 139977291.
2. UDP <=> UTP. ATP + UDP <=> ADP + UTP (R00156, EC 2.7.4.6). Catalysed by nucleoside-diphosphate kinase: 139973055, 139975464, 139980233; adenylate/nucleoside-diphosphate kinase: 139962557.
3. UTP => CTP. ATP + UTP + Ammonia <=> ADP + Orthophosphate + CTP (R00571, EC 6.3.4.2). Catalysed by CTP synthase: 139962665. Alternatively: ATP + UTP + L-Glutamine + H2O <=> ADP + Orthophosphate + CTP + L-Glutamate (R00573, EC 6.3.4.2). Catalysed by CTP synthase: 139962665.
4. CTP <=> CDP. ATP + CDP <=> ADP + CTP (R00570, EC 2.7.4.6). Catalysed by nucleoside-diphosphate kinase: 139973055, 139975464, 139980233; adenylate/nucleoside-diphosphate kinase: 139962557.

## Guanine ribonucleotide degradation, GMP => Urate (module M00959, partly present)
1. GMP => Guanosine. GMP + H2O <=> Guanosine + Orthophosphate (R01227, EC 3.1.3.5). Catalysed by 5'-nucleotidase: 139967422; 5'-nucleotidase: 139962869, 139965515, 139969427, 139969639, 139969654, 139969836, 139969838, 139969888, 139969899, 139969931, 139970170.
2. Guanosine <=> Guanine. Guanosine + Orthophosphate <=> Guanine + alpha-D-Ribose 1-phosphate (R02147, EC 2.4.2.1). Catalysed by purine-nucleoside phosphorylase: 139960850, 139960892.
3. Guanine => Xanthine. Reaction R01676.
4. Xanthine => Urate. Reaction R02103 (139970485, 139970577, 139970665, 139971688, 139971689, 139979429), as in step 7 of module M00958. Alternatively: Reaction R02107 (139970485, 139970577, 139970665, 139971688, 139971689, 139979429), as in step 7 of module M00958.

## Further reactions
* Adenine <=> AMP. AMP + Diphosphate <=> Adenine + 5-Phospho-alpha-D-ribose 1-diphosphate (R00190, EC 2.4.2.7). Catalysed by adenine phosphoribosyltransferase: 139964996.
* Hypoxanthine => IMP. IMP + Diphosphate <=> Hypoxanthine + 5-Phospho-alpha-D-ribose 1-diphosphate (R01132, EC 2.4.2.8). Catalysed by hypoxanthine phosphoribosyltransferase: 139958374.
* GDP => GMP. GDP + H2O <=> GMP + Orthophosphate (R00328, EC 3.6.1.6). Catalysed by ectonucleoside triphosphate diphosphohydrolase 5/6: 139971846; soluble calcium-activated nucleotidase 1: 139959568; ectonucleoside triphosphate diphosphohydrolase 4: 139968035.
* GMP => IMP. IMP + Ammonia + NADP+ <=> GMP + NADPH + H+ (R01134, EC 1.7.1.7). Catalysed by GMP reductase: 139965740.
* dGMP => Deoxyguanosine. dGMP + H2O <=> Deoxyguanosine + Orthophosphate (R01968, EC 3.1.3.5, 3.1.3.89). Catalysed by 5'-nucleotidase: 139967422; 5'-deoxynucleotidase: 139984650; 5'-nucleotidase: 139962869, 139965515, 139969427, 139969639, 139969654, 139969836, 139969838, 139969888, 139969899, 139969931, 139970170.
* Deoxyguanosine <=> Guanine. Deoxyguanosine + Orthophosphate <=> Guanine + 2-Deoxy-D-ribose 1-phosphate (R01969, EC 2.4.2.1). Catalysed by purine-nucleoside phosphorylase: 139960850, 139960892.
* Guanine => GMP. GMP + Diphosphate <=> Guanine + 5-Phospho-alpha-D-ribose 1-diphosphate (R01229, EC 2.4.2.8). Catalysed by hypoxanthine phosphoribosyltransferase: 139958374.
* dGMP <=> dGDP. ATP + dGMP <=> ADP + dGDP (R02090, EC 2.7.4.8). Catalysed by guanylate kinase: 139964659.
* UMP => Uridine. UMP + H2O <=> Uridine + Orthophosphate (R00963, EC 3.1.3.5). Catalysed by 5'-nucleotidase: 139967422; 5'-nucleotidase: 139962869, 139965515, 139969427, 139969639, 139969654, 139969836, 139969838, 139969888, 139969899, 139969931, 139970170.
* Uridine => UMP. ATP + Uridine <=> ADP + UMP (R00964, EC 2.7.1.48). Catalysed by uridine kinase: 139963683, 139974033.
* Uridine => UMP. GTP + Uridine <=> GDP + UMP (R00968, EC 2.7.1.48). Catalysed by uridine kinase: 139963683, 139974033.
* Uridine <=> Uracil. Uridine + Orthophosphate <=> Uracil + alpha-D-Ribose 1-phosphate (R01876, EC 2.4.2.3). Catalysed by uridine phosphorylase: 139966671.
* CMP => Cytidine. CMP + H2O <=> Cytidine + Orthophosphate (R00511, EC 3.1.3.5, 3.1.3.91). Catalysed by 5'-nucleotidase: 139967422; 5'-nucleotidase: 139962869, 139965515, 139969427, 139969639, 139969654, 139969836, 139969838, 139969888, 139969899, 139969931, 139970170; 7-methylguanosine nucleotidase: 139964857.
* Cytidine => CMP. ATP + Cytidine <=> ADP + CMP (R00513, EC 2.7.1.48). Catalysed by uridine kinase: 139963683, 139974033.
* CMP <=> CDP. ATP + CMP <=> ADP + CDP (R00512, EC 2.7.4.14). Catalysed by UMP-CMP kinase: 139977291.
* Cytidine => CMP. GTP + Cytidine <=> GDP + CMP (R00517, EC 2.7.1.48). Catalysed by uridine kinase: 139963683, 139974033.
* Cytidine => Uridine. Cytidine + H2O <=> Uridine + Ammonia (R01878, EC 3.5.4.5). Catalysed by cytidine deaminase: 139975705.
* dCTP => dCMP. dCTP + H2O <=> dCMP + Diphosphate (R01668, EC 3.6.1.12). Catalysed by dCTP diphosphatase: 139981606.
* dCMP => dUMP. dCMP + H2O <=> dUMP + Ammonia (R01663, EC 3.5.4.12). Catalysed by dCMP deaminase: 139979879.
* dUMP => dUDP. ATP + dUMP <=> ADP + dUDP (R02098, EC 2.7.4.9). Catalysed by dTMP kinase: 139974906.
* dUMP => Deoxyuridine. dUMP + H2O <=> Deoxyuridine + Orthophosphate (R02102, EC 3.1.3.5, 3.1.3.89). Catalysed by 5'-nucleotidase: 139967422; 5'-deoxynucleotidase: 139984650; 5'-nucleotidase: 139962869, 139965515, 139969427, 139969639, 139969654, 139969836, 139969838, 139969888, 139969899, 139969931, 139970170.
* Deoxyuridine => dUMP. ATP + Deoxyuridine <=> ADP + dUMP (R02099, EC 2.7.1.21). Catalysed by thymidine kinase: 139959664, 139959665, 139965725.
* dCMP => Deoxycytidine. dCMP + H2O <=> Deoxycytidine + Orthophosphate (R01664, EC 3.1.3.5, 3.1.3.89). Catalysed by 5'-nucleotidase: 139967422; 5'-deoxynucleotidase: 139984650; 5'-nucleotidase: 139962869, 139965515, 139969427, 139969639, 139969654, 139969836, 139969838, 139969888, 139969899, 139969931, 139970170.
* dCMP <=> dCDP. ATP + dCMP <=> ADP + dCDP (R01665, EC 2.7.4.14). Catalysed by UMP-CMP kinase: 139977291.
* Deoxycytidine => Deoxyuridine. Deoxycytidine + H2O <=> Deoxyuridine + Ammonia (R02485, EC 3.5.4.5). Catalysed by cytidine deaminase: 139975705.
* dTMP => Thymidine. dTMP + H2O <=> Thymidine + Orthophosphate (R01569, EC 3.1.3.5, 3.1.3.89). Catalysed by 5'-nucleotidase: 139967422; 5'-deoxynucleotidase: 139984650; 5'-nucleotidase: 139962869, 139965515, 139969427, 139969639, 139969654, 139969836, 139969838, 139969888, 139969899, 139969931, 139970170.
* Thymidine => dTMP. ATP + Thymidine <=> ADP + dTMP (R01567, EC 2.7.1.21). Catalysed by thymidine kinase: 139959664, 139959665, 139965725.
* Thymidine <=> Thymine. Thymidine + Orthophosphate <=> Thymine + 2-Deoxy-D-ribose 1-phosphate (R01570, EC 2.4.2.4). Catalysed by thymidine phosphorylase: 139966426.
* dTTP => dTMP. dTTP + H2O <=> dTMP + Diphosphate (R11323, EC 3.6.1.9). Catalysed by ectonucleotide pyrophosphatase/phosphodiesterase family member 1/3: 139974207, 139974411.
* Adenosine <=> AMP. ATP + Adenosine <=> ADP + AMP (R00185, EC 2.7.1.20). Catalysed by adenosine kinase: 139968865, 139968866.
* Adenosine <=> Adenine. Adenosine + Orthophosphate <=> Adenine + alpha-D-Ribose 1-phosphate (R01561, EC 2.4.2.1). Catalysed by purine-nucleoside phosphorylase: 139960850, 139960892.
* Xanthine => Xanthosine 5'-phosphate. Xanthosine 5'-phosphate + Diphosphate <=> Xanthine + 5-Phospho-alpha-D-ribose 1-diphosphate (R02142, EC 2.4.2.8). Catalysed by hypoxanthine phosphoribosyltransferase: 139958374.
* Xanthosine 5'-phosphate => Xanthosine. Xanthosine 5'-phosphate + H2O <=> Xanthosine + Orthophosphate (R02719, EC 3.1.3.5). Catalysed by 5'-nucleotidase: 139967422; 5'-nucleotidase: 139962869, 139965515, 139969427, 139969639, 139969654, 139969836, 139969838, 139969888, 139969899, 139969931, 139970170.
* Xanthosine <=> Xanthine. Xanthosine + Orthophosphate <=> Xanthine + alpha-D-Ribose 1-phosphate (R02297, EC 2.4.2.1). Catalysed by purine-nucleoside phosphorylase: 139960850, 139960892.
* ATP => ADP. ATP + H2O <=> ADP + Orthophosphate (R00086, EC 3.6.1.15). Catalysed by nucleoside-triphosphatase: 139970393.
* ATP => AMP. ATP + H2O <=> AMP + Diphosphate (R00087, EC 3.6.1.9). Catalysed by ectonucleotide pyrophosphatase/phosphodiesterase family member 1/3: 139974207, 139974411.
* GTP => GMP. GTP + H2O <=> GMP + Diphosphate (R00426, EC 3.6.1.9). Catalysed by ectonucleotide pyrophosphatase/phosphodiesterase family member 1/3: 139974207, 139974411.
* UTP => UMP. UTP + H2O <=> UMP + Diphosphate (R00662, EC 3.6.1.9). Catalysed by ectonucleotide pyrophosphatase/phosphodiesterase family member 1/3: 139974207, 139974411.
* CTP => CMP. CTP + H2O <=> CMP + Diphosphate (R00515, EC 3.6.1.9). Catalysed by ectonucleotide pyrophosphatase/phosphodiesterase family member 1/3: 139974207, 139974411.
* XTP => Xanthosine 5'-phosphate. XTP + H2O <=> Xanthosine 5'-phosphate + Diphosphate (R02720, EC 3.6.1.66). Catalysed by XTP/dITP diphosphohydrolase: 139963437.
* dIDP <=> dITP. ATP + dIDP <=> ADP + dITP (R03530, EC 2.7.4.6). Catalysed by nucleoside-diphosphate kinase: 139973055, 139975464, 139980233; adenylate/nucleoside-diphosphate kinase: 139962557.
* dITP => 2'-Deoxyinosine 5'-phosphate. dITP + H2O <=> 2'-Deoxyinosine 5'-phosphate + Diphosphate (R03531, EC 3.6.1.66). Catalysed by XTP/dITP diphosphohydrolase: 139963437.
* 2'-Deoxyinosine 5'-phosphate => Deoxyinosine. 2'-Deoxyinosine 5'-phosphate + H2O <=> Deoxyinosine + Orthophosphate (R12958, EC 3.1.3.5, 3.1.3.89). Catalysed by 5'-nucleotidase: 139967422; 5'-deoxynucleotidase: 139984650; 5'-nucleotidase: 139962869, 139965515, 139969427, 139969639, 139969654, 139969836, 139969838, 139969888, 139969899, 139969931, 139970170.
* Deoxyinosine <=> Hypoxanthine. Deoxyinosine + Orthophosphate <=> Hypoxanthine + 2-Deoxy-D-ribose 1-phosphate (R02748, EC 2.4.2.1). Catalysed by purine-nucleoside phosphorylase: 139960850, 139960892.
* IDP <=> ITP. ATP + IDP <=> ADP + ITP (R00722, EC 2.7.4.6). Catalysed by nucleoside-diphosphate kinase: 139973055, 139975464, 139980233; adenylate/nucleoside-diphosphate kinase: 139962557.
* IDP => IMP. IDP + H2O <=> IMP + Orthophosphate (R00961, EC 3.6.1.6). Catalysed by ectonucleoside triphosphate diphosphohydrolase 5/6: 139971846; soluble calcium-activated nucleotidase 1: 139959568; ectonucleoside triphosphate diphosphohydrolase 4: 139968035.
* dAMP <=> dADP. ATP + dAMP <=> ADP + dADP (R01547, EC 2.7.4.3). Catalysed by adenylate kinase: 139963971, 139971691, 139984389; adenylate kinase: 139978238; adenylate/nucleoside-diphosphate kinase: 139962557.
* dAMP => Deoxyadenosine. dAMP + H2O <=> Deoxyadenosine + Orthophosphate (R02088, EC 3.1.3.5, 3.1.3.89). Catalysed by 5'-nucleotidase: 139967422; 5'-deoxynucleotidase: 139984650; 5'-nucleotidase: 139962869, 139965515, 139969427, 139969639, 139969654, 139969836, 139969838, 139969888, 139969899, 139969931, 139970170.
* Deoxyadenosine => Deoxyinosine. Deoxyadenosine + H2O <=> Deoxyinosine + Ammonia (R02556, EC 3.5.4.4). Catalysed by adenosine deaminase CECR1: 139969662.
* Deoxyadenosine <=> Adenine. Deoxyadenosine + Orthophosphate <=> Adenine + 2-Deoxy-D-ribose 1-phosphate (R02557, EC 2.4.2.1). Catalysed by purine-nucleoside phosphorylase: 139960850, 139960892.

## Modules complete in this genome
* Adenine ribonucleotide biosynthesis, IMP => ADP,ATP (M00049)
* Guanine ribonucleotide biosynthesis, IMP => GDP,GTP (M00050)
* Pyrimidine ribonucleotide biosynthesis, UMP => UDP/UTP,CDP/CTP (M00052)
* Deoxyribonucleotide biosynthesis, ADP/GDP/CDP/UDP => dATP/dGTP/dCTP/dUTP (M00053)
* Pyrimidine deoxyribonucleotide biosynthesis, UDP => dTTP (M00938)
* Adenine ribonucleotide degradation, AMP => Urate (M00958)
